One subsystem of KBase model GCF_000014145.1, a genome-scale metabolic model of Cytophaga hutchinsonii ATCC 33406: 8 reactions and 8 genes.
The model file names no subsystems; reactions are grouped by the subsystem or pathway that their identifiers have in BiGG, VMH, KEGG or MetaCyc, so a group may be only a fragment of its pathway.

reaction | equation | compartment | EC | gene rule | PMID
pyridoxine 5'-phosphate synthase | 1-deoxy-D-xylulose5-phosphate + 3-Amino-2-oxopropyl phosphate → 2 H2O + Phosphate + H+ + Pyridoxine phosphate | cytosol | 2.6.99.2 | CHU_RS16545 | -
Pyridoxine 5-phosphate:oxygen oxidoreductase (deaminating) | O2 + Pyridoxine phosphate → Pyridoxal phosphate + H2O2 | cytosol | 1.4.3.5 | CHU_RS08670 | -
D-erythrose 4-phosphate:NAD+ oxidoreductase | H2O + NAD + D-Erythrose4-phosphate → NADH + 2 H+ + 4-Phosphoerythronate | cytosol | 1.2.1.72 | CHU_RS01305 and CHU_RS14515 | -
Pyridoxamine-5'-phosphate:oxygen oxidoreductase (deaminating) | H2O + O2 + Pyridoxamine phosphate → NH3 + Pyridoxal phosphate + H2O2 | cytosol | 1.4.3.5 | CHU_RS08670 | -
NAD-dependent threonine 4-phosphate dehydrogenase | NAD + 4-(Phosphonooxy)-threonine ⇌ NADH + H+ + 2-Amino-3-oxo-4-phosphonooxybutyrate | cytosol | 1.1.1.262 | CHU_RS07915 | -
O-Phospho-4-hydroxy-L-threonine phospho-lyase (adding water) | H2O + 4-(Phosphonooxy)-threonine → Phosphate + 4-Hydroxy-L-threonine | cytosol | 4.2.3.1 | CHU_RS00380 | -
O-Phospho-4-hydroxy-L-threonine:2-oxoglutarate aminotransferase | 2-Oxoglutarate + 4-(Phosphonooxy)-threonine ⇌ L-Glutamate + 2-Oxo-3-hydroxy-4-phosphobutanoate | cytosol | 2.6.1.52 | CHU_RS04845 and CHU_RS13160 | -
Pyridoxal 5-phosphate synthase | L-Glutamine + Glyceraldehyde3-phosphate + D-Ribulose5-phosphate → 3 H2O + Phosphate + Pyridoxal phosphate + L-Glutamate + H+ | cytosol | - | - | -

Subsystem: Vitamin B6 metabolism